Oxidative phosphorylation in an organism or community that the file does not name
Subsystem of workspaceTestingODEs20thAug (franciscozorrilla/Chalmers-iGEM2018), a genome-scale metabolic model of an organism or community that the file does not name. It holds 9 reactions.

1. HMR_3975, EC 3.6.1.1
   H2O + PPi <=> 2 Pi  (endoplasmic reticulum)

2. HMR_3977, EC 3.6.1.1
   H2O + PPi <=> 2 Pi  (cytosol)

3. HMR_3979, EC 3.6.1.1
   H2O + PPi <=> 2 Pi  (peroxisome)

4. HMR_6911, EC 1.5.5.1
   FADH2 + ubiquinone <=> FAD + ubiquinol  (mitochondria)

5. HMR_6912, EC 3.6.1.1
   H2O + PPi <=> 2 Pi  (mitochondria)

6. HMR_6916, EC 3.6.1.3, 3.6.1.5, 3.6.3.1, 3.6.3.10, 3.6.3.14, 3.6.3.9, 3.6.4.3, 3.6.4.4, 3.6.4.6, 3.6.4.12, 3.6.4.13
   ADP [mitochondria] + 4 H+ [cytosol] + Pi [mitochondria] <=> ATP [mitochondria] + 4 H+ [mitochondria] + H2O [mitochondria]

7. HMR_6921, EC 1.6.5.3
   5 H+ [mitochondria] + NADH [mitochondria] + ubiquinone [mitochondria] <=> 4 H+ [cytosol] + NAD+ [mitochondria] + ubiquinol [mitochondria]

8. HMR_6914, EC 1.9.3.1
   4 ferrocytochrome C [mitochondria] + 8 H+ [mitochondria] + O2 [mitochondria] <=> 4 ferricytochrome C [mitochondria] + 4 H+ [cytosol] + 2 H2O [mitochondria]

9. HMR_6918, EC 1.10.2.2
   2 ferricytochrome C [mitochondria] + 2 H+ [mitochondria] + ubiquinol [mitochondria] <=> 2 ferrocytochrome C [mitochondria] + 4 H+ [cytosol] + ubiquinone [mitochondria]